Transport, periplasmatic in Escherichia coli KTE95 (part 5 of 6)
Subsystem of AGORA2 Escherichia coli KTE95, a genome-scale metabolic model of Escherichia coli KTE95, version 2.01. It holds 1134 reactions.

- Mn2+ [extracellular space] ⇌ Mn2+ [periplasm]. Mn2+ diffusion extracellular to periplasm, no gene assigned.
- H+ [periplasm] + Mn2+ [periplasm] → H+ [cytosol] + Mn2+ [cytosol]. manganese transport in via proton symport, periplasmatic, no gene assigned.
- D-Mannitol [extracellular space] ⇌ D-Mannitol [periplasm]. D-Mannitol diffusion extracellular to periplasm, no gene assigned.
- D-Mannitol [periplasm] + Phosphoenolpyruvate [cytosol] → D-Mannitol 1-phosphate [cytosol] + Pyruvate [cytosol]. mannitol transport via PEP:Pyr PTS, periplasmatic, no gene assigned.
- 3-(n-Morpholino)Propanesulfonic Acid [extracellular space] ⇌ 3-(n-Morpholino)Propanesulfonic Acid [periplasm]. 3-(n-Morpholino)Propanesulfonic Acid diffusion extracellular to periplasm, no gene assigned.
- ATP [cytosol] + H2O [cytosol] + 3-(n-Morpholino)Propanesulfonic Acid [periplasm] → ADP [cytosol] + H+ [cytosol] + 3-(n-Morpholino)Propanesulfonic Acid [cytosol] + phosphate [cytosol]. MOPS transport via ABC system, periplasmatic, no gene assigned.
- Menaquinone 7 [cytosol] → Menaquinone 7 [periplasm]. Menaquinone 7 secretion, periplasmatic, no gene assigned.
- Menaquinone 7 [extracellular space] ⇌ Menaquinone 7 [periplasm]. Menaquinone 7 diffusion extracellular to periplasm, no gene assigned.
- Morphine 3-Glucuronide [extracellular space] ⇌ Morphine 3-Glucuronide [periplasm]. Morphine 3-Glucuronide diffusion extracellular to periplasm, no gene assigned.
- H+ [periplasm] + Morphine 3-Glucuronide [periplasm] → H+ [cytosol] + Morphine 3-Glucuronide [cytosol]. Glucuronate transport in via proton symport Morphine 3-Glucuronide, periplasmatic, no gene assigned.
- Morphine 6-Glucuronide [extracellular space] ⇌ Morphine 6-Glucuronide [periplasm]. Morphine 6-Glucuronide diffusion extracellular to periplasm, no gene assigned.
- H+ [periplasm] + Morphine 6-Glucuronide [periplasm] → H+ [cytosol] + Morphine 6-Glucuronide [cytosol]. Glucuronate transport in via proton symport Morphine 6-Glucuronide, periplasmatic, no gene assigned.
- Morphine [cytosol] → Morphine [periplasm]. beta-glucuronidase reaction product export Morphine, periplasmatic, no gene assigned.
- Morphine [extracellular space] ⇌ Morphine [periplasm]. Morphine diffusion extracellular to periplasm, no gene assigned.
- methanesulfonate [extracellular space] ⇌ methanesulfonate [periplasm]. methanesulfonate diffusion extracellular to periplasm, no gene assigned.
- ATP [cytosol] + H2O [cytosol] + methanesulfonate [periplasm] → ADP [cytosol] + H+ [cytosol] + methanesulfonate [cytosol] + phosphate [cytosol]. methanesulfonate transport via ABC system (periplasm), periplasmatic, no gene assigned.
- 5-Methyltetrahydrofolate [cytosol] → 5-Methyltetrahydrofolate [periplasm]. Transport of Thf, Extracellular , periplasmatic, no gene assigned.
- Metronidazole Beta-D-Glucuronide [extracellular space] ⇌ Metronidazole Beta-D-Glucuronide [periplasm]. Metronidazole Beta-D-Glucuronide diffusion extracellular to periplasm, no gene assigned.
- H+ [periplasm] + Metronidazole Beta-D-Glucuronide [periplasm] → H+ [cytosol] + Metronidazole Beta-D-Glucuronide [cytosol]. Glucuronate transport in via proton symport Metronidazole Beta-D-Glucuronide, periplasmatic, no gene assigned.
- Metronidazole [cytosol] → Metronidazole [periplasm]. beta-glucuronidase reaction product export Metronidazole, periplasmatic, no gene assigned.
- Metronidazole [extracellular space] ⇌ Metronidazole [periplasm]. Metronidazole diffusion extracellular to periplasm, no gene assigned.
- Sodium [extracellular space] ⇌ Sodium [periplasm]. Sodium diffusion extracellular to periplasm, no gene assigned.
- H+ [cytosol] + Nicotinate [cytosol] ⇌ H+ [periplasm] + Nicotinate [periplasm]. Nicotinic acid transport by proton symport reversible, periplasmatic, no gene assigned.
- Nicotinate [extracellular space] ⇌ Nicotinate [periplasm]. Nicotinate diffusion extracellular to periplasm, no gene assigned.
- H+ [periplasm] + Sodium [cytosol] ⇌ H+ [cytosol] + Sodium [periplasm]. Sodium Proton Antiporter (H:Na Is 1:1), periplasmatic, no gene assigned.
- H+ [cytosol] + Nicotinamide [cytosol] ⇌ H+ [periplasm] + Nicotinamide [periplasm]. Nicotinamide transport by proton symport reversible, periplasmatic, no gene assigned.
- Nicotinamide [extracellular space] ⇌ Nicotinamide [periplasm]. Nicotinamide diffusion extracellular to periplasm, no gene assigned.
- Nitrosochloramphenicol [extracellular space] ⇌ Nitrosochloramphenicol [periplasm]. Nitrosochloramphenicol diffusion extracellular to periplasm, no gene assigned.
- Ammonium [periplasm] ⇌ Ammonium [cytosol]. Transport of Ammonium ion, periplasmatic, no gene assigned.
- Ammonium [extracellular space] ⇌ Ammonium [periplasm]. Ammonium diffusion extracellular to periplasm, no gene assigned.
- NMN [extracellular space] ⇌ NMN [periplasm]. NMN diffusion extracellular to periplasm, no gene assigned.
- NMN [periplasm] → NMN [cytosol]. NMN permease, periplasmatic, no gene assigned.
- Nitrite [extracellular space] ⇌ Nitrite [periplasm]. Nitrite diffusion extracellular to periplasm, no gene assigned.
- H+ [periplasm] + Nitrite [periplasm] → H+ [cytosol] + Nitrite [cytosol]. nitrite transport in via proton symport, irreversible, periplasmatic, no gene assigned.
- Nitrate [extracellular space] ⇌ Nitrate [periplasm]. Nitrate diffusion extracellular to periplasm, no gene assigned.
- ATP [cytosol] + H2O [cytosol] + Nitrate [periplasm] → ADP [cytosol] + H+ [cytosol] + Nitrate [cytosol] + phosphate [cytosol]. nitrate transport via ABC system, periplasmatic (EC 3.6.3.26), no gene assigned.
- H+ [periplasm] + Nitrate [periplasm] → H+ [cytosol] + Nitrate [cytosol]. nitrate transport in via proton symport, periplasmatic, no gene assigned.
- Nisoldipine (M5) Glucuronide [extracellular space] ⇌ Nisoldipine (M5) Glucuronide [periplasm]. Nisoldipine (M5) Glucuronide diffusion extracellular to periplasm, no gene assigned.
- H+ [periplasm] + Nisoldipine (M5) Glucuronide [periplasm] → H+ [cytosol] + Nisoldipine (M5) Glucuronide [cytosol]. Glucuronate transport in via proton symport Nisoldipine (M5) Glucuronide, periplasmatic, no gene assigned.
- Nisoldipine (M5) [cytosol] → Nisoldipine (M5) [periplasm]. beta-glucuronidase reaction product export Nisoldipine (M5), periplasmatic, no gene assigned.
- Nisoldipine (M5) [extracellular space] ⇌ Nisoldipine (M5) [periplasm]. Nisoldipine (M5) diffusion extracellular to periplasm, no gene assigned.
- Norverapamil Glucuronide [extracellular space] ⇌ Norverapamil Glucuronide [periplasm]. Norverapamil Glucuronide diffusion extracellular to periplasm, no gene assigned.
- H+ [periplasm] + Norverapamil Glucuronide [periplasm] → H+ [cytosol] + Norverapamil Glucuronide [cytosol]. Glucuronate transport in via proton symport Norverapamil Glucuronide, periplasmatic, no gene assigned.
- Norverapamil [extracellular space] ⇌ Norverapamil [periplasm]. Norverapamil diffusion extracellular to periplasm, no gene assigned.
- Nitrazepam, Benzalin, Neozepam [extracellular space] ⇌ Nitrazepam, Benzalin, Neozepam [periplasm]. Nitrazepam, Benzalin, Neozepam diffusion extracellular to periplasm, no gene assigned.
- N-Hydroxylated Phenacetin Glucuronide [extracellular space] ⇌ N-Hydroxylated Phenacetin Glucuronide [periplasm]. N-Hydroxylated Phenacetin Glucuronide diffusion extracellular to periplasm, no gene assigned.
- N-Hydroxylated Phenacetin Glucuronide [periplasm] + H+ [periplasm] → N-Hydroxylated Phenacetin Glucuronide [cytosol] + H+ [cytosol]. Glucuronate transport in via proton symport N-Hydroxylated Phenacetin Glucuronide, periplasmatic, no gene assigned.
- N-Hydroxylated Phenacetin [cytosol] → N-Hydroxylated Phenacetin [periplasm]. beta-glucuronidase reaction product export N-Hydroxylated Phenacetin, periplasmatic, no gene assigned.
- N-Hydroxylated Phenacetin [extracellular space] ⇌ N-Hydroxylated Phenacetin [periplasm]. N-Hydroxylated Phenacetin diffusion extracellular to periplasm, no gene assigned.
- O2 [periplasm] → O2 [cytosol]. O2 transport in via diffusion, periplasmatic, no gene assigned.
- O2 [extracellular space] ⇌ O2 [periplasm]. O2 diffusion extracellular to periplasm, no gene assigned.
- octadecanoate (n-C18:0) [extracellular space] ⇌ octadecanoate (n-C18:0) [periplasm]. octadecanoate (n-C18:0) diffusion extracellular to periplasm, no gene assigned.
- H+ [periplasm] + octadecanoate (n-C18:0) [periplasm] → H+ [cytosol] + octadecanoate (n-C18:0) [cytosol]. Octadecanoate transport via proton symport, periplasmatic, no gene assigned.
- O-Desmethylepigalantamine Glucuronide [extracellular space] ⇌ O-Desmethylepigalantamine Glucuronide [periplasm]. O-Desmethylepigalantamine Glucuronide diffusion extracellular to periplasm, no gene assigned.
- H+ [periplasm] + O-Desmethylepigalantamine Glucuronide [periplasm] → H+ [cytosol] + O-Desmethylepigalantamine Glucuronide [cytosol]. Glucuronate transport in via proton symport O-Desmethylepigalantamine Glucuronide, periplasmatic, no gene assigned.
- O-Desmethylepigalantamine [cytosol] → O-Desmethylepigalantamine [periplasm]. beta-glucuronidase reaction product export O-Desmethylepigalantamine, periplasmatic, no gene assigned.
- O-Desmethylepigalantamine [extracellular space] ⇌ O-Desmethylepigalantamine [periplasm]. O-Desmethylepigalantamine diffusion extracellular to periplasm, no gene assigned.
- O-Desmethylgalantamine Glucuronide [extracellular space] ⇌ O-Desmethylgalantamine Glucuronide [periplasm]. O-Desmethylgalantamine Glucuronide diffusion extracellular to periplasm, no gene assigned.
- H+ [periplasm] + O-Desmethylgalantamine Glucuronide [periplasm] → H+ [cytosol] + O-Desmethylgalantamine Glucuronide [cytosol]. Glucuronate transport in via proton symport O-Desmethylgalantamine Glucuronide, periplasmatic, no gene assigned.
- O-Desmethylgalantamine [cytosol] → O-Desmethylgalantamine [periplasm]. beta-glucuronidase reaction product export O-Desmethylgalantamine, periplasmatic, no gene assigned.
- O-Desmethylgalantamine [extracellular space] ⇌ O-Desmethylgalantamine [periplasm]. O-Desmethylgalantamine diffusion extracellular to periplasm, no gene assigned.
- Etravarine Monohydroxylated Glucuronide (M7) [extracellular space] ⇌ Etravarine Monohydroxylated Glucuronide (M7) [periplasm]. Etravarine Monohydroxylated Glucuronide (M7) diffusion extracellular to periplasm, no gene assigned.
- H+ [periplasm] + Etravarine Monohydroxylated Glucuronide (M7) [periplasm] → H+ [cytosol] + Etravarine Monohydroxylated Glucuronide (M7) [cytosol]. Glucuronate transport in via proton symport Etravarine Monohydroxylated Glucuronide (M7), periplasmatic, no gene assigned.
- Etravarine Monohydroxylated (M1, M2, M3) [cytosol] → Etravarine Monohydroxylated (M1, M2, M3) [periplasm]. beta-glucuronidase reaction product export Etravarine Monohydroxylated (M1  M2  M3), periplasmatic, no gene assigned.
- Etravarine Monohydroxylated (M1, M2, M3) [extracellular space] ⇌ Etravarine Monohydroxylated (M1, M2, M3) [periplasm]. Etravarine Monohydroxylated (M1, M2, M3) diffusion extracellular to periplasm, no gene assigned.
- Phenobarbital O-Glucuronide [extracellular space] ⇌ Phenobarbital O-Glucuronide [periplasm]. Phenobarbital O-Glucuronide diffusion extracellular to periplasm, no gene assigned.
- H+ [periplasm] + Phenobarbital O-Glucuronide [periplasm] → H+ [cytosol] + Phenobarbital O-Glucuronide [cytosol]. Glucuronate transport in via proton symport Phenobarbital O-Glucuronide, periplasmatic, no gene assigned.
- P-Hydroxyphenobarbital [cytosol] → P-Hydroxyphenobarbital [periplasm]. beta-glucuronidase reaction product export P-Hydroxyphenobarbital, periplasmatic, no gene assigned.
- P-Hydroxyphenobarbital [extracellular space] ⇌ P-Hydroxyphenobarbital [periplasm]. P-Hydroxyphenobarbital diffusion extracellular to periplasm, no gene assigned.
- oxalate(2-) [cytosol] → oxalate(2-) [periplasm]. Oxalate secretion by diffusion, periplasmatic, no gene assigned.
- oxalate(2-) [extracellular space] ⇌ oxalate(2-) [periplasm]. oxalate(2-) diffusion extracellular to periplasm, no gene assigned.
- phenylacetate [extracellular space] ⇌ phenylacetate [periplasm]. phenylacetate diffusion extracellular to periplasm, no gene assigned.
- H+ [periplasm] + phenylacetate [periplasm] ⇌ H+ [cytosol] + phenylacetate [cytosol]. phenylacetate transport in via proton symporter, periplasmatic, no gene assigned.
- Lead [extracellular space] ⇌ Lead [periplasm]. Lead diffusion extracellular to periplasm, no gene assigned.
- ATP [cytosol] + H2O [cytosol] + Lead [cytosol] → ADP [cytosol] + H+ [cytosol] + Lead [periplasm] + phosphate [cytosol]. Lead (Pb+2) ABC transporter, periplasmatic, no gene assigned.
- Protoheme [extracellular space] ⇌ Protoheme [periplasm]. Protoheme diffusion extracellular to periplasm, no gene assigned.
- ATP [cytosol] + H2O [cytosol] + Protoheme [periplasm] → ADP [cytosol] + H+ [cytosol] + Protoheme [cytosol] + phosphate [cytosol]. Heme transport via ABC system, periplasmatic, no gene assigned.
- L-phenylalanine [extracellular space] ⇌ L-phenylalanine [periplasm]. L-phenylalanine diffusion extracellular to periplasm, no gene assigned.
- H+ [periplasm] + L-phenylalanine [periplasm] ⇌ H+ [cytosol] + L-phenylalanine [cytosol]. L-phenylalanine reversible transport via proton symport, periplasmatic, no gene assigned.
- 3-(3-Hydroxyphenyl)Propionate Glucuronide [extracellular space] ⇌ 3-(3-Hydroxyphenyl)Propionate Glucuronide [periplasm]. 3-(3-Hydroxyphenyl)Propionate Glucuronide diffusion extracellular to periplasm, no gene assigned.
- H+ [periplasm] + 3-(3-Hydroxyphenyl)Propionate Glucuronide [periplasm] → H+ [cytosol] + 3-(3-Hydroxyphenyl)Propionate Glucuronide [cytosol]. Glucuronate transport in via proton symport 3-(3-Hydroxyphenyl)Propionate Glucuronide, periplasmatic, no gene assigned.
- p-hydroxyphenylpropionic acid [cytosol] → p-hydroxyphenylpropionic acid [periplasm]. beta-glucuronidase reaction product export 3-(3-hydroxyphenyl)propionate, periplasmatic, no gene assigned.
- p-hydroxyphenylpropionic acid [extracellular space] ⇌ p-hydroxyphenylpropionic acid [periplasm]. p-hydroxyphenylpropionic acid diffusion extracellular to periplasm, no gene assigned.
- Phenacetin Glucuronide [extracellular space] ⇌ Phenacetin Glucuronide [periplasm]. Phenacetin Glucuronide diffusion extracellular to periplasm, no gene assigned.
- H+ [periplasm] + Phenacetin Glucuronide [periplasm] → H+ [cytosol] + Phenacetin Glucuronide [cytosol]. Glucuronate transport in via proton symport Phenacetin Glucuronide, periplasmatic, no gene assigned.
- ATP [cytosol] + H2O [cytosol] + phosphate [periplasm] → ADP [cytosol] + H+ [cytosol] + 2 phosphate [cytosol]. phosphate transport via ABC system, periplasmatic, no gene assigned.
- H+ [periplasm] + phosphate [periplasm] → H+ [cytosol] + phosphate [cytosol]. PIt6b irreversible, periplasmatic, no gene assigned.
- 3 Sodium [periplasm] + phosphate [periplasm] → 3 Sodium [cytosol] + phosphate [cytosol]. PIt7ir, periplasmatic, no gene assigned.
- phosphate [extracellular space] ⇌ phosphate [periplasm]. hydrogenphosphate diffusion extracellular to periplasm, no gene assigned.
- (R)-Pantothenate [extracellular space] ⇌ (R)-Pantothenate [periplasm]. (R)-Pantothenate diffusion extracellular to periplasm, no gene assigned.
- Sodium [periplasm] + (R)-Pantothenate [periplasm] → Sodium [cytosol] + (R)-Pantothenate [cytosol]. Pantothenate sodium symporter, periplasmatic, no gene assigned.
- H+ [cytosol] + Propionate [cytosol] ⇌ H+ [periplasm] + Propionate [periplasm]. Propionate transport via proton symport reversible, periplasmatic, no gene assigned.
- Propionate [extracellular space] ⇌ Propionate [periplasm]. propionate diffusion extracellular to periplasm, no gene assigned.
- Diphosphate [cytosol] → Diphosphate [periplasm]. Diphosphate exporter, periplasmatic, no gene assigned.
- Diphosphate [extracellular space] ⇌ Diphosphate [periplasm]. Diphosphate diffusion extracellular to periplasm, no gene assigned.
- Phenylpropanoate [extracellular space] ⇌ Phenylpropanoate [periplasm]. Phenylpropanoate diffusion extracellular to periplasm, no gene assigned.
- H+ [periplasm] + Phenylpropanoate [periplasm] ⇌ H+ [cytosol] + Phenylpropanoate [cytosol]. 3-phenylpropionate transport via proton symport, reversible, periplasmatic, no gene assigned.
- Probenecid Acyl Beta-D-Glucuronide [extracellular space] ⇌ Probenecid Acyl Beta-D-Glucuronide [periplasm]. Probenecid Acyl Beta-D-Glucuronide diffusion extracellular to periplasm, no gene assigned.
- H+ [periplasm] + Probenecid Acyl Beta-D-Glucuronide [periplasm] → H+ [cytosol] + Probenecid Acyl Beta-D-Glucuronide [cytosol]. Glucuronate transport in via proton symport Probenecid Acyl Beta-D-Glucuronide, periplasmatic, no gene assigned.
- Probenecid [cytosol] → Probenecid [periplasm]. beta-glucuronidase reaction product export Probenecid, periplasmatic, no gene assigned.
- Probenecid [extracellular space] ⇌ Probenecid [periplasm]. Probenecid diffusion extracellular to periplasm, no gene assigned.
- Prontosil Glucuronide [extracellular space] ⇌ Prontosil Glucuronide [periplasm]. Prontosil Glucuronide diffusion extracellular to periplasm, no gene assigned.
- H+ [periplasm] + Prontosil Glucuronide [periplasm] → H+ [cytosol] + Prontosil Glucuronide [cytosol]. Glucuronate transport in via proton symport Prontosil Glucuronide, periplasmatic, no gene assigned.
- Prontosil [cytosol] → Prontosil [periplasm]. beta-glucuronidase reaction product export Prontosil, periplasmatic, no gene assigned.
- Prontosil [extracellular space] ⇌ Prontosil [periplasm]. Prontosil diffusion extracellular to periplasm, no gene assigned.
- Propranolol Glucuronide [extracellular space] ⇌ Propranolol Glucuronide [periplasm]. Propranolol Glucuronide diffusion extracellular to periplasm, no gene assigned.
- H+ [periplasm] + Propranolol Glucuronide [periplasm] → H+ [cytosol] + Propranolol Glucuronide [cytosol]. Glucuronate transport in via proton symport Propranolol Glucuronide, periplasmatic, no gene assigned.
- Propranolol [cytosol] → Propranolol [periplasm]. beta-glucuronidase reaction product export Propranolol, periplasmatic, no gene assigned.
- Propranolol [extracellular space] ⇌ Propranolol [periplasm]. Propranolol diffusion extracellular to periplasm, no gene assigned.
- L-proline [extracellular space] ⇌ L-proline [periplasm]. L-proline diffusion extracellular to periplasm, no gene assigned.
- L-proline [periplasm] ⇌ L-proline [cytosol]. Transport of Proline via Pat4, periplasmatic, no gene assigned.
- ATP [cytosol] + H2O [cytosol] + L-proline [periplasm] → ADP [cytosol] + H+ [cytosol] + phosphate [cytosol] + L-proline [cytosol]. L-proline transport via ABC system, periplasmatic, no gene assigned.
- H+ [periplasm] + L-proline [periplasm] → H+ [cytosol] + L-proline [cytosol]. L proline transport in via proton symport, periplasmatic, no gene assigned.
- Sodium [periplasm] + L-proline [periplasm] → Sodium [cytosol] + L-proline [cytosol]. Na+/Proline-L Symporter, periplasmatic, no gene assigned.
- Paroxetine Mii Glucuronide [extracellular space] ⇌ Paroxetine Mii Glucuronide [periplasm]. Paroxetine Mii Glucuronide diffusion extracellular to periplasm, no gene assigned.
- H+ [periplasm] + Paroxetine Mii Glucuronide [periplasm] → H+ [cytosol] + Paroxetine Mii Glucuronide [cytosol]. Glucuronate transport in via proton symport Paroxetine Mii Glucuronide, periplasmatic, no gene assigned.
- Paroxetine Mii [cytosol] → Paroxetine Mii [periplasm]. beta-glucuronidase reaction product export Paroxetine Mii, periplasmatic, no gene assigned.
- Paroxetine Mii [extracellular space] ⇌ Paroxetine Mii [periplasm]. Paroxetine Mii diffusion extracellular to periplasm, no gene assigned.
- Paroxetine Mi Glucuronide [extracellular space] ⇌ Paroxetine Mi Glucuronide [periplasm]. Paroxetine Mi Glucuronide diffusion extracellular to periplasm, no gene assigned.
- H+ [periplasm] + Paroxetine Mi Glucuronide [periplasm] → H+ [cytosol] + Paroxetine Mi Glucuronide [cytosol]. Glucuronate transport in via proton symport Paroxetine Mi Glucuronide, periplasmatic, no gene assigned.
- Paroxetine Mi [cytosol] → Paroxetine Mi [periplasm]. beta-glucuronidase reaction product export Paroxetine Mi, periplasmatic, no gene assigned.
- Paroxetine Mi [extracellular space] ⇌ Paroxetine Mi [periplasm]. Paroxetine Mi diffusion extracellular to periplasm, no gene assigned.
- Putrescine [extracellular space] ⇌ Putrescine [periplasm]. Putrescine diffusion extracellular to periplasm, no gene assigned.
- ATP [cytosol] + H2O [cytosol] + Putrescine [periplasm] → ADP [cytosol] + H+ [cytosol] + phosphate [cytosol] + Putrescine [cytosol]. Putrescine-ABC transport, periplasmatic (EC 3.6.3.31), no gene assigned.
- Putrescine [cytosol] → Putrescine [periplasm]. putrescine excretion (cytosol to extracellular), periplasmatic, no gene assigned.
- pitavastatin-glucuronide [extracellular space] ⇌ pitavastatin-glucuronide [periplasm]. pitavastatin-glucuronide diffusion extracellular to periplasm, no gene assigned.
- H+ [periplasm] + pitavastatin-glucuronide [periplasm] → H+ [cytosol] + pitavastatin-glucuronide [cytosol]. Glucuronate transport in via proton symport pitavastatin-glucuronide, periplasmatic, no gene assigned.
- pitavastatin [cytosol] → pitavastatin [periplasm]. beta-glucuronidase reaction product export pitavastatin, periplasmatic, no gene assigned.
- pitavastatin [extracellular space] ⇌ pitavastatin [periplasm]. pitavastatin diffusion extracellular to periplasm, no gene assigned.
- pravastatin glucuronide [extracellular space] ⇌ pravastatin glucuronide [periplasm]. pravastatin glucuronide diffusion extracellular to periplasm, no gene assigned.
- H+ [periplasm] + pravastatin glucuronide [periplasm] → H+ [cytosol] + pravastatin glucuronide [cytosol]. Glucuronate transport in via proton symport pravastatin glucuronide, periplasmatic, no gene assigned.
- pravastatin [cytosol] → pravastatin [periplasm]. beta-glucuronidase reaction product export pravastatin, periplasmatic, no gene assigned.
- pravastatin [extracellular space] ⇌ pravastatin [periplasm]. pravastatin diffusion extracellular to periplasm, no gene assigned.
- Pyridoxamine [extracellular space] ⇌ Pyridoxamine [periplasm]. Pyridoxamine diffusion extracellular to periplasm, no gene assigned.
- ATP [cytosol] + H2O [cytosol] + Pyridoxamine [periplasm] → ADP [cytosol] + H+ [cytosol] + phosphate [cytosol] + Pyridoxamine [cytosol]. Pyridoxamine transport via ECF transporter, periplasmatic, no gene assigned.
- Pyridoxine [extracellular space] ⇌ Pyridoxine [periplasm]. Pyridoxine diffusion extracellular to periplasm, no gene assigned.
- ATP [cytosol] + H2O [cytosol] + Pyridoxine [periplasm] → ADP [cytosol] + H+ [cytosol] + phosphate [cytosol] + Pyridoxine [cytosol]. Pyridoxine transport via ECF transporter, periplasmatic, no gene assigned.
- Pyridoxal [extracellular space] ⇌ Pyridoxal [periplasm]. Pyridoxal diffusion extracellular to periplasm, no gene assigned.
- ATP [cytosol] + H2O [cytosol] + Pyridoxal [periplasm] → ADP [cytosol] + H+ [cytosol] + phosphate [cytosol] + Pyridoxal [cytosol]. Pyridoxal transport via ECF transporter, periplasmatic, no gene assigned.
- Lactam N-Glucuronide Of R406 [extracellular space] ⇌ Lactam N-Glucuronide Of R406 [periplasm]. Lactam N-Glucuronide Of R406 diffusion extracellular to periplasm, no gene assigned.
- H+ [periplasm] + Lactam N-Glucuronide Of R406 [periplasm] → H+ [cytosol] + Lactam N-Glucuronide Of R406 [cytosol]. Glucuronate transport in via proton symport Lactam N-Glucuronide Of R406, periplasmatic, no gene assigned.
- R406 [cytosol] → R406 [periplasm]. beta-glucuronidase reaction product export R406, periplasmatic, no gene assigned.
- R406 [extracellular space] ⇌ R406 [periplasm]. R406 diffusion extracellular to periplasm, no gene assigned.
- Glucuronide R529 [extracellular space] ⇌ Glucuronide R529 [periplasm]. Glucuronide R529 diffusion extracellular to periplasm, no gene assigned.
- H+ [periplasm] + Glucuronide R529 [periplasm] → H+ [cytosol] + Glucuronide R529 [cytosol]. Glucuronate transport in via proton symport Glucuronide R529, periplasmatic, no gene assigned.
- R529 [cytosol] → R529 [periplasm]. beta-glucuronidase reaction product export R529, periplasmatic, no gene assigned.
- R529 [extracellular space] ⇌ R529 [periplasm]. R529 diffusion extracellular to periplasm, no gene assigned.
- R788 (Fostamatinib) [extracellular space] ⇌ R788 (Fostamatinib) [periplasm]. R788 (Fostamatinib) diffusion extracellular to periplasm, no gene assigned.
- regorafenib-N-ß-glucuronide [extracellular space] ⇌ regorafenib-N-ß-glucuronide [periplasm]. regorafenib-N-?î?Ö-glucuronide diffusion extracellular to periplasm, no gene assigned.
- H+ [periplasm] + regorafenib-N-ß-glucuronide [periplasm] → H+ [cytosol] + regorafenib-N-ß-glucuronide [cytosol]. Glucuronate transport in via proton symport regorafenib-glucuronide, periplasmatic, no gene assigned.
- Regorafenib [cytosol] → Regorafenib [periplasm]. beta-glucuronidase reaction product export regorafenib, periplasmatic, no gene assigned.
- Regorafenib [extracellular space] ⇌ Regorafenib [periplasm]. Regorafenib diffusion extracellular to periplasm, no gene assigned.
- Repaglinide Acyl-Beta-D-Glucuronide [extracellular space] ⇌ Repaglinide Acyl-Beta-D-Glucuronide [periplasm]. Repaglinide Acyl-Beta-D-Glucuronide diffusion extracellular to periplasm, no gene assigned.
- H+ [periplasm] + Repaglinide Acyl-Beta-D-Glucuronide [periplasm] → H+ [cytosol] + Repaglinide Acyl-Beta-D-Glucuronide [cytosol]. Glucuronate transport in via proton symport Repaglinide Acyl-Beta-D-Glucuronide, periplasmatic, no gene assigned.
- Repaglinide [cytosol] → Repaglinide [periplasm]. beta-glucuronidase reaction product export Repaglinide, periplasmatic, no gene assigned.
- Repaglinide [extracellular space] ⇌ Repaglinide [periplasm]. Repaglinide diffusion extracellular to periplasm, no gene assigned.
- Riboflavin [extracellular space] ⇌ Riboflavin [periplasm]. Riboflavin diffusion extracellular to periplasm, no gene assigned.
- H+ [periplasm] + Riboflavin [periplasm] ⇌ H+ [cytosol] + Riboflavin [cytosol]. riboflavin transport in via proton symport reversible, periplasmatic, no gene assigned.
- D-ribose [extracellular space] ⇌ D-ribose [periplasm]. D-ribose diffusion extracellular to periplasm, no gene assigned.
- ATP [cytosol] + H2O [cytosol] + D-ribose [periplasm] → ADP [cytosol] + H+ [cytosol] + phosphate [cytosol] + D-ribose [cytosol]. D-ribose transport via ABC system, periplasmatic (EC 3.6.3.17), no gene assigned.
- ATP [cytosol] + H2O [cytosol] + D-ribose [cytosol] → ADP [cytosol] + H+ [cytosol] + phosphate [cytosol] + D-ribose [periplasm]. D-ribose transport out via ABC system, periplasmatic, no gene assigned.
- L-Rhamnose [extracellular space] ⇌ L-Rhamnose [periplasm]. L-Rhamnose diffusion extracellular to periplasm, no gene assigned.
- H+ [periplasm] + L-Rhamnose [periplasm] ⇌ H+ [cytosol] + L-Rhamnose [cytosol]. L-rhamnose transport via proton symport, periplasmatic, no gene assigned.
- SKF 104557 Carbamyl Glucuronide [extracellular space] ⇌ SKF 104557 Carbamyl Glucuronide [periplasm]. SKF 104557 Carbamyl Glucuronide diffusion extracellular to periplasm, no gene assigned.
- H+ [periplasm] + SKF 104557 Carbamyl Glucuronide [periplasm] → H+ [cytosol] + SKF 104557 Carbamyl Glucuronide [cytosol]. Glucuronate transport in via proton symport SKF 104557 Carbamyl Glucuronide, periplasmatic, no gene assigned.
- SKF 104557 (N-Despropyl Ropinirole) [cytosol] → SKF 104557 (N-Despropyl Ropinirole) [periplasm]. beta-glucuronidase reaction product export SKF 104557  (N-Despropyl Ropinirole), periplasmatic, no gene assigned.
- SKF 104557 (N-Despropyl Ropinirole) [extracellular space] ⇌ SKF 104557 (N-Despropyl Ropinirole) [periplasm]. SKF 104557  (N-Despropyl Ropinirole) diffusion extracellular to periplasm, no gene assigned.
- SKF 96990 Glucuronide [extracellular space] ⇌ SKF 96990 Glucuronide [periplasm]. SKF 96990 Glucuronide diffusion extracellular to periplasm, no gene assigned.
- H+ [periplasm] + SKF 96990 Glucuronide [periplasm] → H+ [cytosol] + SKF 96990 Glucuronide [cytosol]. Glucuronate transport in via proton symport SKF 96990 Glucuronide, periplasmatic, no gene assigned.
- SKF 96990 [cytosol] → SKF 96990 [periplasm]. beta-glucuronidase reaction product export SKF 96990, periplasmatic, no gene assigned.
- SKF 96990 [extracellular space] ⇌ SKF 96990 [periplasm]. SKF 96990 diffusion extracellular to periplasm, no gene assigned.
- SKF 89124 Glucuronide [extracellular space] ⇌ SKF 89124 Glucuronide [periplasm]. SKF 89124 Glucuronide diffusion extracellular to periplasm, no gene assigned.
- H+ [periplasm] + SKF 89124 Glucuronide [periplasm] → H+ [cytosol] + SKF 89124 Glucuronide [cytosol]. Glucuronate transport in via proton symport SKF 89124 Glucuronide, periplasmatic, no gene assigned.
- Hydroxy Ropinirole [cytosol] → Hydroxy Ropinirole [periplasm]. beta-glucuronidase reaction product export Hydroxy Ropinirole, periplasmatic, no gene assigned.
- Hydroxy Ropinirole [extracellular space] ⇌ Hydroxy Ropinirole [periplasm]. Hydroxy Ropinirole diffusion extracellular to periplasm, no gene assigned.
- rosuvastatin-glucuronide [extracellular space] ⇌ rosuvastatin-glucuronide [periplasm]. rosuvastatin-glucuronide diffusion extracellular to periplasm, no gene assigned.
- H+ [periplasm] + rosuvastatin-glucuronide [periplasm] → H+ [cytosol] + rosuvastatin-glucuronide [cytosol]. Glucuronate transport in via proton symport rosuvastatin-glucuronide, periplasmatic, no gene assigned.
- rosuvastatin [cytosol] → rosuvastatin [periplasm]. beta-glucuronidase reaction product export rosuvastatin, periplasmatic, no gene assigned.
- rosuvastatin [extracellular space] ⇌ rosuvastatin [periplasm]. rosuvastatin diffusion extracellular to periplasm, no gene assigned.
- R-6-Hydroxywarfarin Glucuronate [extracellular space] ⇌ R-6-Hydroxywarfarin Glucuronate [periplasm]. R-6-Hydroxywarfarin Glucuronate diffusion extracellular to periplasm, no gene assigned.
- R-6-Hydroxywarfarin Glucuronate [periplasm] + H+ [periplasm] → R-6-Hydroxywarfarin Glucuronate [cytosol] + H+ [cytosol]. Glucuronate transport in via proton symport R-6-Hydroxywarfarin Glucuronate, periplasmatic, no gene assigned.
- R-6-Hydroxywarfarin [cytosol] → R-6-Hydroxywarfarin [periplasm]. beta-glucuronidase reaction product export R-6-Hydroxywarfarin, periplasmatic, no gene assigned.
- R-6-Hydroxywarfarin [extracellular space] ⇌ R-6-Hydroxywarfarin [periplasm]. R-6-Hydroxywarfarin diffusion extracellular to periplasm, no gene assigned.
- R-7-Hydroxy Warfarin Glucuronate [extracellular space] ⇌ R-7-Hydroxy Warfarin Glucuronate [periplasm]. R-7-Hydroxy Warfarin Glucuronate diffusion extracellular to periplasm, no gene assigned.
- R-7-Hydroxy Warfarin Glucuronate [periplasm] + H+ [periplasm] → R-7-Hydroxy Warfarin Glucuronate [cytosol] + H+ [cytosol]. Glucuronate transport in via proton symport R-7-Hydroxy Warfarin Glucuronate, periplasmatic, no gene assigned.
- R-7-Hydroxywarfarin [cytosol] → R-7-Hydroxywarfarin [periplasm]. beta-glucuronidase reaction product export R-7-Hydroxywarfarin, periplasmatic, no gene assigned.
- R-7-Hydroxywarfarin [extracellular space] ⇌ R-7-Hydroxywarfarin [periplasm]. R-7-Hydroxywarfarin diffusion extracellular to periplasm, no gene assigned.
- R-8-Hydroxywarfarin Glucuronate [extracellular space] ⇌ R-8-Hydroxywarfarin Glucuronate [periplasm]. R-8-Hydroxywarfarin Glucuronate diffusion extracellular to periplasm, no gene assigned.
- R-8-Hydroxywarfarin Glucuronate [periplasm] + H+ [periplasm] → R-8-Hydroxywarfarin Glucuronate [cytosol] + H+ [cytosol]. Glucuronate transport in via proton symport R-8-Hydroxywarfarin Glucuronate, periplasmatic, no gene assigned.
- R-8-Hydroxywarfarin [cytosol] → R-8-Hydroxywarfarin [periplasm]. beta-glucuronidase reaction product export R-8-Hydroxywarfarin, periplasmatic, no gene assigned.
- R-8-Hydroxywarfarin [extracellular space] ⇌ R-8-Hydroxywarfarin [periplasm]. R-8-Hydroxywarfarin diffusion extracellular to periplasm, no gene assigned.
- Salicin [extracellular space] ⇌ Salicin [periplasm]. Salicin diffusion extracellular to periplasm, no gene assigned.
- Phosphoenolpyruvate [cytosol] + Salicin [periplasm] → Pyruvate [cytosol] + Salicin 6-phosphate [cytosol]. salicin transport via PEP:Pyr PTS, periplasmatic, no gene assigned.
- D-glucitol [extracellular space] ⇌ D-glucitol [periplasm]. D-glucitol diffusion extracellular to periplasm, no gene assigned.
- Phosphoenolpyruvate [cytosol] + D-glucitol [periplasm] → Pyruvate [cytosol] + D-Sorbitol 6-phosphate [cytosol]. D sorbitol transport via PEPPyr PTS, periplasmatic, no gene assigned.
- Sb-611855 (Intermediate Of M3) [cytosol] → Sb-611855 (Intermediate Of M3) [periplasm]. beta-glucuronidase reaction product export Sb-611855 (Intermediate Of M3), periplasmatic, no gene assigned.
- Sb-611855 (Intermediate Of M3) [extracellular space] ⇌ Sb-611855 (Intermediate Of M3) [periplasm]. Sb-611855 (Intermediate Of M3) diffusion extracellular to periplasm, no gene assigned.
- Sb_Y (Intermediate Of M4) [cytosol] → Sb_Y (Intermediate Of M4) [periplasm]. beta-glucuronidase reaction product export Sb_Y (Intermediate Of M4), periplasmatic, no gene assigned.
- Sb_Y (Intermediate Of M4) [extracellular space] ⇌ Sb_Y (Intermediate Of M4) [periplasm]. Sb_Y (Intermediate Of M4) diffusion extracellular to periplasm, no gene assigned.